SRR9221948.asm1 (Gibbons-Lab/2021_microbiome_course_data): Starch and sucrose metabolism
Organism: an organism or community that the file does not name
14 reactions and 8 genes.
The model file names no subsystems; reactions are grouped by the subsystem or pathway that their identifiers have in BiGG, VMH, KEGG or MetaCyc, so a group may be only a fragment of its pathway.

1. Beta-glucosidase (BGLA), EC 3.2.1.21, 3.2.1.74
   Cellobiose + H2O <=> 2 D-Glucose  (cytosol)
   Genes: k141_139_7 or k141_72_83

2. Maltose 6  phosphate glucosidase (MAL6PG), EC 3.2.1.122
   H2O + Maltose 6'-phosphate <=> D-Glucose 6-phosphate + D-Glucose  (cytosol)

3. Beta-fructofuranosidase (FFSD1r)
   H2O + Alpha,alpha'-Trehalose 6-phosphate <=> D-Fructose + D-Glucose 6-phosphate  (cytosol)

4. Beta-glucoside kinase (BGLK)
   ATP + Cellobiose + H2O => ADP + D-Glucose 6-phosphate + D-Glucose + H+  (cytosol)
   Genes: k141_133_97

5. Glycogen synthase  ADPGlc   4 units (GLCS3_1)
   4 ADPglucose => 4 ADP + Glycogen 4 units linear glucan + 4 H+  (cytosol)

6. 1 4 alpha glucan branching enzyme  glyg4n   bglyg4n (GLBRAN3)
   Glycogen 4 units linear glucan => Branching glycogen 4 units  (cytosol)

7. Glycogen debranching enzyme  bglyg4n   glyg4n (GLDBRAN3)
   Branching glycogen 4 units => Glycogen 4 units linear glucan  (cytosol)
   Genes: k141_54_98

8. Isoamylase (ISOAML)
   Branching glycogen 4 units + H2O => Maltotetraose  (cytosol)
   Genes: k141_54_98

9. RXN-12960 (MAK)
   ATP + Maltose <=> ADP + H+ + Alpha-maltose 1-phosphate  (cytosol)

10. Maltosyltransferase  4 units specific (MALTT)
   2 Alpha-maltose 1-phosphate => Glycogen 4 units linear glucan + 2 Phosphate  (cytosol)

11. Alpha glucosidase (MALT), EC 3.2.1.20
   H2O + Maltose => 2 D-Glucose  (cytosol)
   Genes: k141_106_24 or k141_54_99

12. Maltose phosphorylase (MPL), EC 2.4.1.8
   Maltose + Phosphate => Beta D Glucose 1 phosphate + D-Glucose  (cytosol)

13. PGMT_2
   Beta D Glucose 1 phosphate => D-Glucose 6-phosphate  (cytosol)
   Genes: k141_157_21

14. MNXR86162 (PEPA)
   Maltose + Phosphate => H2O + Maltose 6'-phosphate  (cytosol)
   Genes: k141_30_26

Genes: k141_139_7, k141_72_83, k141_133_97, k141_54_98, k141_106_24, k141_54_99, k141_30_26, k141_157_21